Pathway: Metabolic pathways - Brevibacillus agri (part 6 of 6)
KEGG pathway bagr01100
Organism: Brevibacillus agri (Prokaryotes > Bacteria > Bacilli > Brevibacillus)
The steps and any description are KEGG's general ones. This genome's genes are matched to them by orthology.
Only part of this genome's gene assignments is listed here.

[Further reactions]
- 4-Amino-5-aminomethyl-2-methylpyrimidine <=> 4-Amino-5-hydroxymethyl-2-methylpyrimidine. 4-Amino-5-aminomethyl-2-methylpyrimidine + H2O <=> 4-Amino-5-hydroxymethyl-2-methylpyrimidine + Ammonia (R09993, EC 3.5.99.2). Catalysed by thiaminase (transcriptional activator TenA): tenA.
- Tryptamine <=> Indole-3-acetaldehyde. Tryptamine + H2O + Oxygen <=> Indole-3-acetaldehyde + Ammonia + Hydrogen peroxide (R02173, EC 1.4.3.4). Catalysed by monoamine oxidase: BA6348_11215.
- Thymine <=> Thymidine. Thymidine + Orthophosphate <=> Thymine + 2-Deoxy-D-ribose 1-phosphate (R01570, EC 2.4.2.2). Catalysed by pyrimidine-nucleoside phosphorylase: deoA.
- Thymidine <=> dTMP. ATP + Thymidine <=> ADP + dTMP (R01567, EC 2.7.1.21). Catalysed by thymidine kinase: BA6348_04880.
- Thymidine <=> dTMP. dTMP + H2O <=> Thymidine + Orthophosphate (R01569, EC 3.1.3.5). Catalysed by 5'/3'-nucleotidase: BA6348_00650.
- 7,8-Diaminononanoate <=> 8-Amino-7-(carboxyamino)nonanoate. 7,8-Diaminononanoate + CO2 <=> 8-Amino-7-(carboxyamino)nonanoate (R12933, EC 6.3.3.3). Catalysed by dethiobiotin synthetase: bioD.
- 3-Oxopimeloyl-CoA <=> Glutaryl-CoA. 3-Oxopimeloyl-CoA + CoA <=> Glutaryl-CoA + Acetyl-CoA (R05586, EC 2.3.1.16). Catalysed by acetyl-CoA acyltransferase: BA6348_07000.
- S-Adenosyl-L-homocysteine <=> S-Inosyl-L-homocysteine. S-Adenosyl-L-homocysteine + H2O <=> S-Inosyl-L-homocysteine + Ammonia (R00193, EC 3.5.4.28). Catalysed by 5-methylthioadenosine/S-adenosylhomocysteine deaminase: BA6348_16550, BA6348_22295.
- 4a-Hydroxytetrahydrobiopterin <=> Dihydrobiopterin. 4a-Hydroxytetrahydrobiopterin <=> Dihydrobiopterin + H2O (R04734, EC 4.2.1.96). Catalysed by 4a-hydroxytetrahydrobiopterin dehydratase: BA6348_18430.
- Tetrahydrobiopterin <=> 7,8-Dihydrobiopterin. Tetrahydrobiopterin + NADP+ <=> 7,8-Dihydrobiopterin + NADPH + H+ (R11765, EC 1.5.1.3). Catalysed by dihydrofolate reductase: BA6348_09180.
- Tyramine <=> 4-Hydroxyphenylacetaldehyde. Tyramine + H2O + Oxygen <=> 4-Hydroxyphenylacetaldehyde + Ammonia + Hydrogen peroxide (R02382, EC 1.4.3.4). Catalysed by monoamine oxidase: BA6348_11215.
- Reduced FMN <=> Dimethylbenzimidazole. Reduced FMN + Oxygen <=> Dimethylbenzimidazole + D-Erythrose 4-phosphate + H2O (R09083, EC 1.13.11.79). Catalysed by 5,6-dimethylbenzimidazole synthase: bluB (BA6348_21240).
- Reduced FMN <=> Prenylated FMNH2. Dimethylallyl phosphate + Reduced FMN <=> Prenylated FMNH2 + Orthophosphate (R11225, EC 2.5.1.129). Catalysed by flavin prenyltransferase: BA6348_16770.
- (GalNAc)2 (GlcA)1 (S)2 <=> DWA-2. G12336 + H2O <=> DWA-2 + N-Acetylgalactosamine 4-sulfate (R07825, EC 3.2.1.35). Catalysed by hyaluronoglucosaminidase: BA6348_19975.
- Molybdoenzyme molybdenum cofactor <=> Guanylyl molybdenum cofactor. Molybdoenzyme molybdenum cofactor + GTP <=> Guanylyl molybdenum cofactor + Diphosphate (R11581, EC 2.7.7.77). Catalysed by molybdenum cofactor guanylyltransferase: BA6348_23000.
- Dopamine <=> 3,4-Dihydroxyphenylacetaldehyde. Dopamine + H2O + Oxygen <=> 3,4-Dihydroxyphenylacetaldehyde + Ammonia + Hydrogen peroxide (R04300, EC 1.4.3.4). Catalysed by monoamine oxidase: BA6348_11215.
- 3-Methoxytyramine <=> 3-Methoxy-4-hydroxyphenylacetaldehyde. 3-Methoxytyramine + H2O + Oxygen <=> 3-Methoxy-4-hydroxyphenylacetaldehyde + Hydrogen peroxide + Ammonia (R04890, EC 1.4.3.4). Catalysed by monoamine oxidase: BA6348_11215.
- Propanoate <=> Propanoyl-CoA. ATP + Propanoate + CoA <=> AMP + Diphosphate + Propanoyl-CoA (R00925, EC 6.2.1.1). Catalysed by acetyl-CoA synthetase: BA6348_16115, BA6348_18520.
- Propanoate <=> Propanoyl phosphate. ATP + Propanoate <=> ADP + Propanoyl phosphate (R01353, EC 2.7.2.1). Catalysed by acetate kinase: BA6348_06720.
- D-Tagatose 6-phosphate <=> D-Tagatose 1,6-bisphosphate. D-Tagatose 6-phosphate + ATP <=> D-Tagatose 1,6-bisphosphate + ADP (R03236, EC 2.7.1.11). Catalysed by 6-phosphofructokinase 1: pfkA.
- D-Tagatose 6-phosphate <=> D-Tagatose 1,6-bisphosphate. CTP + D-Tagatose 6-phosphate <=> CDP + D-Tagatose 1,6-bisphosphate (R03237, EC 2.7.1.11). Catalysed by 6-phosphofructokinase 1: pfkA.
- D-Tagatose 6-phosphate <=> D-Tagatose 1,6-bisphosphate. UTP + D-Tagatose 6-phosphate <=> UDP + D-Tagatose 1,6-bisphosphate (R03238, EC 2.7.1.11). Catalysed by 6-phosphofructokinase 1: pfkA.
- D-Tagatose 6-phosphate <=> D-Tagatose 1,6-bisphosphate. ITP + D-Tagatose 6-phosphate <=> IDP + D-Tagatose 1,6-bisphosphate (R03239, EC 2.7.1.11). Catalysed by 6-phosphofructokinase 1: pfkA.
- myo-Inositol 4-phosphate <=> myo-Inositol. myo-Inositol 4-phosphate + H2O <=> myo-Inositol + Orthophosphate (R01186, EC 3.1.3.25). Catalysed by myo-inositol-1(or 4)-monophosphatase: BA6348_09400, BA6348_09610.
- 4-Aminobutyraldehyde <=> 4-Aminobutanoate. 4-Aminobutyraldehyde + NADP+ + H2O <=> 4-Aminobutanoate + NADPH + H+ (R01986, EC 1.2.1.3). Catalysed by aldehyde dehydrogenase (NAD+): BA6348_15460.
- 4-Aminobutyraldehyde <=> 4-Aminobutanoate. 4-Aminobutyraldehyde + NAD+ + H2O <=> 4-Aminobutanoate + NADH + H+ (R02549, EC 1.2.1.3). Catalysed by aldehyde dehydrogenase (NAD+): BA6348_15460.
- Putrescine <=> 4-Aminobutyraldehyde. Putrescine + 2-Oxoglutarate <=> 4-Aminobutyraldehyde + L-Glutamate (R01155, EC 2.6.1.82). Catalysed by putrescine aminotransferase: BA6348_08395.
- 5-Hydroxy-N-formylkynurenine <=> 5-Hydroxykynurenine. 5-Hydroxy-N-formylkynurenine + H2O <=> 5-Hydroxykynurenine + Formate (R04911, EC 3.5.1.9). Catalysed by arylformamidase: kynB, BA6348_12300.
- L-Noradrenaline <=> 3,4-Dihydroxymandelaldehyde. L-Noradrenaline + H2O + Oxygen <=> 3,4-Dihydroxymandelaldehyde + Ammonia + Hydrogen peroxide (R02532, EC 1.4.3.4). Catalysed by monoamine oxidase: BA6348_11215.
- 3,4-Dihydroxymandelaldehyde <=> L-Adrenaline. L-Adrenaline + H2O + Oxygen <=> 3,4-Dihydroxymandelaldehyde + Methylamine + Hydrogen peroxide (R02919, EC 1.4.3.4). Catalysed by monoamine oxidase: BA6348_11215.
- L-Metanephrine <=> 3-Methoxy-4-hydroxyphenylglycolaldehyde. L-Metanephrine + H2O + Oxygen <=> 3-Methoxy-4-hydroxyphenylglycolaldehyde + Hydrogen peroxide + Methylamine (R04894, EC 1.4.3.4). Catalysed by monoamine oxidase: BA6348_11215.
- 3,4-Dihydroxymandelaldehyde <=> 3,4-Dihydroxyphenylethyleneglycol. 3,4-Dihydroxyphenylethyleneglycol + NAD+ <=> 3,4-Dihydroxymandelaldehyde + NADH + H+ (R04880, EC 1.1.1.1). Catalysed by alcohol dehydrogenase, propanol-preferring: BA6348_08120.
- L-Normetanephrine <=> 3-Methoxy-4-hydroxyphenylglycolaldehyde. L-Normetanephrine + H2O + Oxygen <=> 3-Methoxy-4-hydroxyphenylglycolaldehyde + Ammonia + Hydrogen peroxide (R04893, EC 1.4.3.4). Catalysed by monoamine oxidase: BA6348_11215.
- L-Glutamate 5-semialdehyde <=> L-Glutamate. L-Glutamate 5-semialdehyde + NAD+ + H2O <=> L-Glutamate + NADH + H+ (R00245, EC 1.2.1.88). Catalysed by 1-pyrroline-5-carboxylate dehydrogenase: pruA.
- sn-Glycerol 3-phosphate <=> Glycerol. ATP + Glycerol <=> ADP + sn-Glycerol 3-phosphate (R00847, EC 2.7.1.30). Catalysed by glycerol kinase: glpK (BA6348_06360).
- sn-Glycerol 3-phosphate <=> 1-Acyl-sn-glycerol 3-phosphate. Acyl phosphate + sn-Glycerol 3-phosphate <=> 1-Acyl-sn-glycerol 3-phosphate + Orthophosphate (R12241, EC 2.3.1.275). Catalysed by acyl phosphate:glycerol-3-phosphate acyltransferase: plsY (BA6348_16860).
- N-Acetyl-D-glucosamine 6-phosphate <=> D-Glucosamine 6-phosphate. N-Acetyl-D-glucosamine 6-phosphate + H2O <=> D-Glucosamine 6-phosphate + Acetate (R02059, EC 3.5.1.25). Catalysed by N-acetylglucosamine-6-phosphate deacetylase: nagA (BA6348_08935).
- N-Acetyl-D-glucosamine 6-phosphate <=> N-Acetylmuramic acid 6-phosphate. (R)-Lactate + N-Acetyl-D-glucosamine 6-phosphate <=> N-Acetylmuramic acid 6-phosphate + H2O (R08555, EC 4.2.1.126). Catalysed by N-acetylmuramic acid 6-phosphate etherase: murQ (BA6348_07825), murQ (BA6348_22260).
- 3-(Methylthio)propanoate <=> 1,2-Dihydroxy-5-(methylthio)pent-1-en-3-one. 1,2-Dihydroxy-5-(methylthio)pent-1-en-3-one + Oxygen <=> 3-(Methylthio)propanoate + Formate + CO (R07363, EC 1.13.11.53). Catalysed by 1,2-dihydroxy-3-keto-5-methylthiopentene dioxygenase: BA6348_07035.
- CDP-diacylglycerol <=> Phosphatidylglycerophosphate. CDP-diacylglycerol + sn-Glycerol 3-phosphate <=> CMP + Phosphatidylglycerophosphate (R01801, EC 2.7.8.5). Catalysed by CDP-diacylglycerol---glycerol-3-phosphate 3-phosphatidyltransferase: pgsA (BA6348_13615).
- CDP-diacylglycerol + Phosphatidylglycerol <=> Cardiolipin. Phosphatidylglycerol + CDP-diacylglycerol <=> Cardiolipin + CMP (R02030, EC 2.7.8.41). Catalysed by cardiolipin synthase (CMP-forming): BA6348_05155.
- Cardiolipin <=> Phosphatidylglycerol. 2 Phosphatidylglycerol <=> Cardiolipin + Glycerol (R07390, EC 2.7.8.-). Catalysed by cardiolipin synthase A/B: cls (BA6348_04390).
- D-Glucose 6-phosphate <=> D-Glucose. ATP + D-Glucose <=> ADP + D-Glucose 6-phosphate (R00299, EC 2.7.1.2). Catalysed by glucokinase: BA6348_15080, BA6348_25280.
- D-Glucose 6-phosphate <=> D-Fructose 6-phosphate (R00771, EC 5.3.1.9). Catalysed by glucose-6-phosphate isomerase: BA6348_24275.
- D-Ornithine <=> 5-Amino-2-oxopentanoic acid. D-Ornithine + 2-Oxo acid <=> 5-Amino-2-oxopentanoic acid + D-Amino acid (R02459, EC 2.6.1.21). Catalysed by D-alanine transaminase: dat.
- Glutathione <=> Cys-Gly. Glutathione + H2O <=> Cys-Gly + L-Glutamate (R00494, EC 3.4.19.13). Catalysed by gamma-glutamyltranspeptidase / glutathione hydrolase: ggt (BA6348_12760), ggt (BA6348_25795).
- Cys-Gly <=> Glycine + L-Cysteine. Cys-Gly + H2O <=> L-Cysteine + Glycine (R00899, EC 3.4.11.1). Catalysed by leucyl aminopeptidase: BA6348_07740.
- Glutathione <=> (5-L-Glutamyl)-L-amino acid. Glutathione + L-Amino acid <=> Cys-Gly + (5-L-Glutamyl)-L-amino acid (R01262, EC 2.3.2.2). Catalysed by gamma-glutamyltranspeptidase / glutathione hydrolase: ggt.
- R-S-Glutathione <=> R-S-Cysteinylglycine. R-S-Glutathione + H2O <=> R-S-Cysteinylglycine + L-Glutamate (R03916, EC 2.3.2.2). Catalysed by gamma-glutamyltranspeptidase / glutathione hydrolase: ggt.
- R-S-Cysteinylglycine <=> S-Substituted L-cysteine. R-S-Cysteinylglycine + H2O <=> S-Substituted L-cysteine + Glycine (R04951, EC 3.4.11.1). Catalysed by leucyl aminopeptidase: BA6348_07740.
- Glutathione disulfide <=> Glutathione. Hydrogen peroxide + 2 Glutathione <=> Glutathione disulfide + 2 H2O (R00274, EC 1.11.1.9). Catalysed by glutathione peroxidase: BA6348_11700.
- Peptide <=> L-Proline. Peptide + H2O <=> L-Proline + Peptide (R00135, EC 3.4.11.5). Catalysed by proline iminopeptidase: BA6348_07950.
- (R)-Malate <=> Pyruvate. (R)-Malate + NAD+ <=> Pyruvate + CO2 + NADH + H+ (R00215, EC 1.1.1.83). Catalysed by tartrate dehydrogenase/decarboxylase / D-malate dehydrogenase: BA6348_04185, BA6348_08195.
- L-Asparagine <=> L-Aspartate. L-Asparagine + H2O <=> L-Aspartate + Ammonia (R00485, EC 3.5.1.1). Catalysed by L-asparaginase: BA6348_16930.
- Nitrile <=> Ammonia. Nitrile + 2 H2O <=> Carboxylate + Ammonia (R00540, EC 3.5.5.1). Catalysed by nitrilase: BA6348_16400.
- L-Asparagine <=> L-Aspartate. ATP + L-Aspartate + L-Glutamine + H2O <=> AMP + Diphosphate + L-Asparagine + L-Glutamate (R00578, EC 6.3.5.4). Catalysed by asparagine synthase (glutamine-hydrolysing): asnB (BA6348_18265), asnB (BA6348_19070).
- ITP <=> IDP. ATP + IDP <=> ADP + ITP (R00722, EC 2.7.4.6). Catalysed by nucleoside-diphosphate kinase: BA6348_16755.
- Ethanol <=> Acetaldehyde. Ethanol + NAD+ <=> Acetaldehyde + NADH + H+ (R00754, EC 1.1.1.1). Catalysed by alcohol dehydrogenase, propanol-preferring: BA6348_08120.
- D-Ribose <=> D-Ribose 5-phosphate. ATP + D-Ribose <=> ADP + D-Ribose 5-phosphate (R01051, EC 2.7.1.15). Catalysed by ribokinase: rbsK (BA6348_08960).
- Butanal <=> Butanoyl-CoA. Butanal + CoA + NAD+ <=> Butanoyl-CoA + NADH + H+ (R01172, EC 1.2.1.10). Catalysed by acetaldehyde dehydrogenase (acetylating): BA6348_04315, BA6348_25065.
- O-Acetyl-L-homoserine <=> L-Homocysteine. O-Acetyl-L-homoserine + Hydrogen sulfide <=> L-Homocysteine + Acetate (R01287, EC 2.5.1.49). Catalysed by O-acetylhomoserine (thiol)-lyase: BA6348_00240.
- Acyl-[acyl-carrier protein] <=> trans-2,3-Dehydroacyl-[acyl-carrier protein]. Acyl-[acyl-carrier protein] + NADP+ <=> trans-2,3-Dehydroacyl-[acyl-carrier protein] + NADPH + H+ (R01404, EC 1.3.1.10, 1.3.1.104). Catalysed by enoyl-[acyl-carrier protein] reductase I: BA6348_10900; enoyl-[acyl-carrier protein] reductase III: BA6348_23750.
- Cob(I)alamin <=> Cobamide coenzyme. ATP + Cob(I)alamin <=> Triphosphate + Cobamide coenzyme (R01492, EC 2.5.1.17). Catalysed by cob(I)alamin adenosyltransferase: cobO.
- Deoxycytidine <=> dCMP. dCMP + H2O <=> Deoxycytidine + Orthophosphate (R01664, EC 3.1.3.5). Catalysed by 5'/3'-nucleotidase: BA6348_00650.
- Butanoic acid <=> Butanoyl-CoA. Butanoyl-CoA + Acetate <=> Butanoic acid + Acetyl-CoA (R01179, EC 2.8.3.8). Catalysed by acetate CoA/acetoacetate CoA-transferase alpha subunit: BA6348_18125, BA6348_18625; acetate CoA/acetoacetate CoA-transferase beta subunit: BA6348_18120, BA6348_18620.
- (R)-S-Lactoylglutathione <=> (R)-Lactate. (R)-S-Lactoylglutathione + H2O <=> Glutathione + (R)-Lactate (R01736, EC 3.1.2.6). Catalysed by hydroxyacylglutathione hydrolase: BA6348_00870, BA6348_11770, BA6348_21250.
- 2-Keto-D-gluconic acid <=> D-Gluconic acid. D-Gluconic acid + FAD <=> 2-Keto-D-gluconic acid + FADH2 (R01741, EC 1.1.99.3). Catalysed by gluconate 2-dehydrogenase alpha chain: BA6348_04570; gluconate 2-dehydrogenase gamma chain: BA6348_04565.
- O-Acetyl-L-homoserine <=> L-Homoserine. Acetyl-CoA + L-Homoserine <=> CoA + O-Acetyl-L-homoserine (R01776, EC 2.3.1.31). Catalysed by homoserine O-succinyltransferase/O-acetyltransferase: BA6348_24450.
- O-Acetyl-L-homoserine <=> L-Homocysteine. O-Acetyl-L-homoserine + Thiosulfate + Thioredoxin + H+ <=> L-Homocysteine + Sulfite + Thioredoxin disulfide + Acetate (R02026). Catalysed by cystathionine gamma-synthase: BA6348_11730; O-acetylhomoserine (thiol)-lyase: BA6348_00240.
- Imidazole-4-acetaldehyde <=> Imidazole-4-acetate. Imidazole-4-acetaldehyde + NAD+ + H2O <=> Imidazole-4-acetate + NADH + H+ (R04065, EC 1.2.1.3). Catalysed by aldehyde dehydrogenase (NAD+): BA6348_15460.
- N-Methylhistamine <=> Methylimidazole acetaldehyde. N-Methylhistamine + H2O + Oxygen <=> Methylimidazole acetaldehyde + Ammonia + Hydrogen peroxide (R04674, EC 1.4.3.4). Catalysed by monoamine oxidase: BA6348_11215.
- (S)-Lactaldehyde <=> Methylglyoxal. (S)-Lactaldehyde + NADP+ <=> Methylglyoxal + NADPH + H+ (R02260, EC 1.1.1.283). Catalysed by methylglyoxal/glyoxal reductase: BA6348_09855.
- Nicotinamide-beta-riboside <=> Nicotinamide. Nicotinamide-beta-riboside + Orthophosphate <=> Nicotinamide + alpha-D-Ribose 1-phosphate (R02294, EC 2.4.2.1). Catalysed by purine-nucleoside phosphorylase: deoD.
- Nicotinamide-beta-riboside <=> Nicotinamide D-ribonucleotide. Nicotinamide D-ribonucleotide + H2O <=> Nicotinamide-beta-riboside + Orthophosphate (R02323, EC 3.1.3.5). Catalysed by 5'/3'-nucleotidase: BA6348_00650.
- Nicotinamide D-ribonucleotide <=> NAD+. ATP + Nicotinamide D-ribonucleotide <=> Diphosphate + NAD+ (R00137, EC 2.7.7.18). Catalysed by nicotinate-nucleotide adenylyltransferase: nadD.
- Deoxycytidine <=> Deoxyuridine. Deoxycytidine + H2O <=> Deoxyuridine + Ammonia (R02485, EC 3.5.4.5). Catalysed by cytidine deaminase: cdd.
- Deoxyuridine <=> dUMP. ATP + Deoxyuridine <=> ADP + dUMP (R02099, EC 2.7.1.21). Catalysed by thymidine kinase: BA6348_04880.
- Deoxyuridine <=> dUMP. dUMP + H2O <=> Deoxyuridine + Orthophosphate (R02102, EC 3.1.3.5). Catalysed by 5'/3'-nucleotidase: BA6348_00650.
- Deoxyuridine <=> Uracil. Deoxyuridine + Orthophosphate <=> Uracil + 2-Deoxy-D-ribose 1-phosphate (R02484, EC 2.4.2.2, 2.4.2.1). Catalysed by pyrimidine-nucleoside phosphorylase: deoA; purine-nucleoside phosphorylase: deoD.
- (R)-S-Lactoylglutathione <=> Methylglyoxal. (R)-S-Lactoylglutathione <=> Glutathione + Methylglyoxal (R02530, EC 4.4.1.5). Catalysed by lactoylglutathione lyase: BA6348_21260.
- beta-D-Fructose 6-phosphate <=> alpha-D-Glucose 6-phosphate. alpha-D-Glucose 6-phosphate <=> beta-D-Fructose 6-phosphate (R02740, EC 5.3.1.9). Catalysed by glucose-6-phosphate isomerase: BA6348_24275.
- 2-Deoxy-D-ribose 1-phosphate <=> 2-Deoxy-D-ribose 5-phosphate (R02749, EC 5.4.2.7). Catalysed by phosphopentomutase: deoB.
- 2-Deoxy-D-ribose 5-phosphate <=> D-Glyceraldehyde 3-phosphate. 2-Deoxy-D-ribose 5-phosphate <=> D-Glyceraldehyde 3-phosphate + Acetaldehyde (R01066, EC 4.1.2.4). Catalysed by deoxyribose-phosphate aldolase: deoC (BA6348_18900).
- 2-Deoxy-D-ribose 5-phosphate <=> Deoxyribose. 2-Deoxy-D-ribose 5-phosphate + ADP <=> Deoxyribose + ATP (R02750, EC 2.7.1.15). Catalysed by ribokinase: rbsK.
- 3-Oxoacyl-[acyl-carrier protein] <=> (3R)-3-Hydroxyacyl-[acyl-carrier protein]. (3R)-3-Hydroxyacyl-[acyl-carrier protein] + NADP+ <=> 3-Oxoacyl-[acyl-carrier protein] + NADPH + H+ (R02767, EC 1.1.1.100). Catalysed by 3-oxoacyl-[acyl-carrier protein] reductase: fabG, BA6348_12985, BA6348_13590, BA6348_16455, BA6348_17740, BA6348_21000.
- (3R)-3-Hydroxyacyl-[acyl-carrier protein] <=> trans-2,3-Dehydroacyl-[acyl-carrier protein]. (3R)-3-Hydroxyacyl-[acyl-carrier protein] <=> trans-2,3-Dehydroacyl-[acyl-carrier protein] + H2O (R10208, EC 4.2.1.59). Catalysed by 3-hydroxyacyl-[acyl-carrier-protein] dehydratase: fabZ.
- UDP-N-acetylmuramoyl-L-alanine <=> UDP-N-acetylmuramoyl-L-alanyl-D-glutamate. ATP + UDP-N-acetylmuramoyl-L-alanine + D-Glutamate <=> ADP + Orthophosphate + UDP-N-acetylmuramoyl-L-alanyl-D-glutamate (R02783, EC 6.3.2.9). Catalysed by UDP-N-acetylmuramoylalanine--D-glutamate ligase: BA6348_11940.
- UDP-N-acetylmuramoyl-L-alanyl-gamma-D-glutamyl-L-lysine <=> UDPMurNAc(oyl-L-Ala-D-gamma-Glu-L-Lys-D-Ala-D-Ala). ATP + UDP-N-acetylmuramoyl-L-alanyl-gamma-D-glutamyl-L-lysine + D-Alanyl-D-alanine <=> ADP + Orthophosphate + UDPMurNAc(oyl-L-Ala-D-gamma-Glu-L-Lys-D-Ala-D-Ala) (R04573, EC 6.3.2.10). Catalysed by UDP-N-acetylmuramoyl-tripeptide--D-alanyl-D-alanine ligase: BA6348_19275.
- 5-Hydroxyindoleacetaldehyde <=> Serotonin. Serotonin + H2O + Oxygen <=> 5-Hydroxyindoleacetaldehyde + Ammonia + Hydrogen peroxide (R02908, EC 1.4.3.4). Catalysed by monoamine oxidase: BA6348_11215.
- O-Acetyl-L-homoserine <=> L-Cystathionine. O-Acetyl-L-homoserine + L-Cysteine <=> L-Cystathionine + Acetate (R03217, EC 2.5.1.48). Catalysed by cystathionine gamma-synthase: BA6348_11730.
- 4-Trimethylammoniobutanal <=> 4-Trimethylammoniobutanoate. 4-Trimethylammoniobutanal + NAD+ + H2O <=> 4-Trimethylammoniobutanoate + NADH + H+ (R03283, EC 1.2.1.3). Catalysed by aldehyde dehydrogenase (NAD+): BA6348_15460.
- 3'-AMP <=> Adenosine. 3'-AMP + H2O <=> Adenosine + Orthophosphate (R01562, EC 3.1.3.6). Catalysed by 5'/3'-nucleotidase: BA6348_00650.
- 3'-UMP <=> Uridine. 3'-UMP + H2O <=> Uridine + Orthophosphate (R01877, EC 3.1.3.6). Catalysed by 5'/3'-nucleotidase: BA6348_00650.
- Carbamate <=> Carbamoyl phosphate. ATP + Carbamate <=> ADP + Carbamoyl phosphate (R01395, EC 6.3.5.5). Catalysed by carbamoyl-phosphate synthase large subunit: BA6348_05530, BA6348_09785, BA6348_12240; carbamoyl-phosphate synthase small subunit: BA6348_05525, BA6348_12235.
- D-Allose 6-phosphate <=> D-Allulose 6-phosphate (R09030, EC 5.3.1.6). Catalysed by ribose 5-phosphate isomerase B: rpiB.
- Glutaminyl-tRNA <=> L-Glutamine. ATP + L-Glutamine + tRNA(Gln) <=> AMP + Diphosphate + Glutaminyl-tRNA (R03652, EC 6.1.1.18). Catalysed by glutaminyl-tRNA synthetase: BA6348_04545.
- Aminoacetone <=> Methylglyoxal. Aminoacetone + H2O + Oxygen <=> Methylglyoxal + Ammonia + Hydrogen peroxide (R02529, EC 1.4.3.4). Catalysed by monoamine oxidase: BA6348_11215.
- Phylloquinone <=> Phylloquinol. Phylloquinone + NADH + H+ <=> Phylloquinol + NAD+ (R03816, EC 1.6.5.2). Catalysed by NAD(P)H dehydrogenase (quinone): BA6348_18555.
- Glutaminyl-tRNA <=> L-Glutamyl-tRNA(Gln). Glutaminyl-tRNA + L-Glutamate + Orthophosphate + ADP <=> L-Glutamyl-tRNA(Gln) + L-Glutamine + ATP + H2O (R03905, EC 6.3.5.7). Catalysed by aspartyl-tRNA(Asn)/glutamyl-tRNA(Gln) amidotransferase subunit A: gatA (BA6348_25320); aspartyl-tRNA(Asn)/glutamyl-tRNA(Gln) amidotransferase subunit B: BA6348_25315; aspartyl-tRNA(Asn)/glutamyl-tRNA(Gln) amidotransferase subunit C: BA6348_25325.
- L-Glutamyl-tRNA(Gln) <=> L-Glutamate. ATP + L-Glutamate + tRNA(Gln) <=> AMP + Diphosphate + L-Glutamyl-tRNA(Gln) (R03651, EC 6.1.1.24). Catalysed by nondiscriminating glutamyl-tRNA synthetase: BA6348_01655.
- 3'-CMP <=> Cytidine. 3'-CMP + H2O <=> Cytidine + Orthophosphate (R02370, EC 3.1.3.6). Catalysed by 5'/3'-nucleotidase: BA6348_00650.
- 3-Hydroxyisovaleryl-CoA <=> 3-Methylcrotonyl-CoA. 3-Hydroxyisovaleryl-CoA <=> 3-Methylcrotonyl-CoA + H2O (R04137, EC 4.2.1.17). Catalysed by enoyl-CoA hydratase: BA6348_06470.
- (2S,3S)-3-Hydroxy-2-methylbutanoyl-CoA <=> 2-Methylbut-2-enoyl-CoA. (2S,3S)-3-Hydroxy-2-methylbutanoyl-CoA <=> 2-Methylbut-2-enoyl-CoA + H2O (R04204, EC 4.2.1.17). Catalysed by enoyl-CoA hydratase: BA6348_06470.
- 5-Hydroxyindoleacetaldehyde <=> 5-Hydroxyindoleacetate. 5-Hydroxyindoleacetaldehyde + NAD+ + H2O <=> 5-Hydroxyindoleacetate + H+ + NADH (R04903, EC 1.2.1.3). Catalysed by aldehyde dehydrogenase (NAD+): BA6348_15460.
- 5-Hydroxykynurenamine <=> 4,6-Dihydroxyquinoline. 5-Hydroxykynurenamine + H2O + Oxygen <=> 4,6-Dihydroxyquinoline + Ammonia + Hydrogen peroxide + H2O (R04908, EC 1.4.3.4). Catalysed by monoamine oxidase: BA6348_11215.
- L-Selenocysteine <=> L-Selenocystathionine. O-Phosphorylhomoserine + L-Selenocysteine <=> L-Selenocystathionine + Orthophosphate (R04944, EC 2.5.1.48). Catalysed by cystathionine gamma-synthase: BA6348_11730.
- L-Selenocystathionine <=> Selenohomocysteine. L-Selenocystathionine + H2O <=> Selenohomocysteine + Ammonia + Pyruvate (R04941, EC 4.4.1.13). Catalysed by cysteine-S-conjugate beta-lyase: BA6348_11735; cysteine-S-conjugate beta-lyase: BA6348_17850.
- Selenohomocysteine <=> L-Selenomethionine. Selenohomocysteine + 5-Methyltetrahydropteroyltri-L-glutamate <=> L-Selenomethionine + Tetrahydropteroyltri-L-glutamate (R09365, EC 2.1.1.13, 2.1.1.14). Catalysed by 5-methyltetrahydrofolate--homocysteine methyltransferase: metH; 5-methyltetrahydropteroyltriglutamate--homocysteine methyltransferase: metE; methionine synthase / methylenetetrahydrofolate reductase (NADH): BA6348_18060.
- L-Selenomethionine <=> Methaneselenol. L-Selenomethionine + H2O <=> Methaneselenol + Ammonia + 2-Oxobutanoate (R04770, EC 4.4.1.11). Catalysed by methionine-gamma-lyase: BA6348_04575, BA6348_14070.
- L-Selenomethionine <=> Selenomethionyl-tRNA(Met). ATP + L-Selenomethionine + tRNA(Met) <=> AMP + Diphosphate + Selenomethionyl-tRNA(Met) (R04773, EC 6.1.1.10). Catalysed by methionyl-tRNA synthetase: BA6348_02405.
- L-Selenocysteine <=> L-Selenocystathionine. O-Succinyl-L-homoserine + L-Selenocysteine <=> L-Selenocystathionine + Succinate (R04946, EC 2.5.1.48). Catalysed by cystathionine gamma-synthase: BA6348_11730.
- Guanosine 3'-phosphate <=> Guanosine. Guanosine 3'-phosphate + H2O <=> Guanosine + Orthophosphate (R02148, EC 3.1.3.6). Catalysed by 5'/3'-nucleotidase: BA6348_00650.
- trans-3-Chloroacrylic acid <=> trans-3-Chloroallyl aldehyde. trans-3-Chloroallyl aldehyde + H2O <=> trans-3-Chloroacrylic acid + 2 H+ (R05237, EC 1.2.1.3). Catalysed by aldehyde dehydrogenase (NAD+): BA6348_15460.
- trans-3-Chloroallyl aldehyde <=> trans-3-Chloro-2-propene-1-ol. trans-3-Chloro-2-propene-1-ol + NAD+ <=> trans-3-Chloroallyl aldehyde + NADH + H+ (R05233, EC 1.1.1.1). Catalysed by alcohol dehydrogenase, propanol-preferring: BA6348_08120.
- cis-3-Chloroacrylic acid <=> cis-3-Chloroallyl aldehyde. cis-3-Chloroallyl aldehyde + H2O <=> cis-3-Chloroacrylic acid + 2 H+ (R05238, EC 1.2.1.3). Catalysed by aldehyde dehydrogenase (NAD+): BA6348_15460.
- cis-3-Chloroallyl aldehyde <=> cis-3-Chloro-2-propene-1-ol. cis-3-Chloro-2-propene-1-ol + NAD+ <=> cis-3-Chloroallyl aldehyde + NADH + H+ (R05234, EC 1.1.1.1). Catalysed by alcohol dehydrogenase, propanol-preferring: BA6348_08120.
- Chloroacetic acid <=> Chloroacetaldehyde. Chloroacetaldehyde + NAD+ + H2O <=> Chloroacetic acid + NADH + H+ (R05286, EC 1.2.1.3). Catalysed by aldehyde dehydrogenase (NAD+): BA6348_15460.
- L-Allothreonine <=> Glycine. L-Allothreonine <=> Glycine + Acetaldehyde (R06171, EC 4.1.2.48). Catalysed by threonine aldolase: BA6348_13915.
- (R,R)-Tartaric acid <=> 2-Hydroxy-3-oxosuccinate. (R,R)-Tartaric acid + NAD+ <=> 2-Hydroxy-3-oxosuccinate + NADH + H+ (R06180, EC 1.1.1.93). Catalysed by tartrate dehydrogenase/decarboxylase / D-malate dehydrogenase: BA6348_04185, BA6348_08195.
- (R)-Lipoate <=> Lipoyl-AMP. ATP + (R)-Lipoate <=> Diphosphate + Lipoyl-AMP (R07770, EC 6.3.1.20). Catalysed by lipoate---protein ligase: BA6348_08035.
- (S)-2-Aminobutanoate <=> 2-Oxobutanoate. (S)-2-Aminobutanoate + 2-Oxoglutarate <=> 2-Oxobutanoate + L-Glutamate (R10991, EC 2.6.1.42). Catalysed by branched-chain amino acid aminotransferase: BA6348_20975.
- (R)-Lipoate <=> Enzyme N6-(lipoyl)lysine. ATP + (R)-Lipoate + [Lipoyl-carrier protein]-L-lysine <=> Protein N6-(lipoyl)lysine + AMP + Diphosphate (R11143, EC 6.3.1.20). Catalysed by lipoate---protein ligase: BA6348_08035.
- Oxamate <=> Oxalate. Oxamate + H2O <=> Oxalate + Ammonia (R11617, EC 3.5.1.126). Catalysed by oxamate amidohydrolase: ggt (BA6348_04535).
- (R)-Lipoate <=> Lipoylprotein. ATP + (R)-Lipoate + Glycine cleavage system H <=> Lipoylprotein + AMP + Diphosphate (R12433, EC 6.3.1.20). Catalysed by lipoate---protein ligase: BA6348_08035.
- Dihydrolipoate <=> Dihydrolipoyl-AMP. ATP + Dihydrolipoate <=> Dihydrolipoyl-AMP + Diphosphate (R12434). Catalysed by lipoate---protein ligase: BA6348_08035.
- Acyl-[acyl-carrier protein] + Malonyl-[acyl-carrier protein] <=> 3-Oxoacyl-[acyl-carrier protein] + CO2 + Acyl-carrier protein (R02768, EC 2.3.1.179). Catalysed by 3-oxoacyl-[acyl-carrier-protein] synthase II: fabF.

[Other genes on the map]
- atpB (BA6348_05005): F-type H+-transporting ATPase subunit a [K02108]
- atpF (BA6348_05015): F-type H+-transporting ATPase subunit b [K02109]
- coxB (BA6348_06425): cytochrome c oxidase subunit II [K02275; EC 7.1.1.9]
- cyoC (BA6348_22840): cytochrome o ubiquinol oxidase subunit III [K02299]
- cyoD (BA6348_22835): cytochrome o ubiquinol oxidase subunit IV [K02300]
- nagB (BA6348_08730): glucosamine-6-phosphate deaminase [K02564; EC 3.5.99.6]
- BA6348_10130: penicillin-binding protein [K03693]
- BA6348_02750: D-alanyl-D-alanine carboxypeptidase [K07258; EC 3.4.16.4]
- BA6348_15195: peptidase S11 [K07258; EC 3.4.16.4]
- BA6348_17055: D-alanyl-D-alanine carboxypeptidase [K07258; EC 3.4.16.4]
- BA6348_17140: D-alanyl-D-alanine carboxypeptidase [K07258; EC 3.4.16.4]
- BA6348_14780: D-alanyl-D-alanine carboxypeptidase\/D-alanyl-D-alanine-endopeptidase [K07259; EC 3.4.16.4, 3.4.21.-]
- BA6348_12770: peptidase [K07260; EC 3.4.17.14]
- BA6348_15765: peptidase M15 [K07260; EC 3.4.17.14]
- BA6348_11925: stage V sporulation protein D [K08384]
- BA6348_08060: cell division protein FtsK [K08724]
- BA6348_04725: carboxypeptidase [K21464; EC 2.4.99.28, 3.4.16.4]
- BA6348_19795: penicillin-binding protein [K21465]
- BA6348_22285: penicillin-binding protein [K21469; EC 3.4.16.4]

[Modules complete in this genome]
- Lysine biosynthesis, DAP aminotransferase pathway, aspartate => lysine (M00527)
- Valine/isoleucine biosynthesis, pyruvate => valine / 2-oxobutanoate => isoleucine (M00019)
- Cysteine biosynthesis, serine => cysteine (M00021)
- Shikimate pathway, phosphoenolpyruvate + erythrose-4P => chorismate (M00022)
- Tetrahydrofolate biosynthesis, GTP => THF (M00126)
- Histidine biosynthesis, PRPP => histidine (M00026)
- Ornithine biosynthesis, glutamate => ornithine (M00028)
- Pyrimidine degradation, uracil => beta-alanine, thymine => 3-aminoisobutanoate (M00046)
- De novo purine biosynthesis, PRPP + glutamine => IMP (M00048)
- Adenine ribonucleotide biosynthesis, IMP => ADP,ATP (M00049)
- Methionine salvage pathway (M00034)
- beta-Oxidation, acyl-CoA synthesis (M00086)
- Polyamine biosynthesis, arginine => agmatine => putrescine => spermidine (M00133)
- Histidine degradation, histidine => N-formiminoglutamate => glutamate (M00045)
- Citrate cycle, first carbon oxidation, oxaloacetate => 2-oxoglutarate (M00010)
- Citrate cycle, second carbon oxidation, 2-oxoglutarate => oxaloacetate (M00011)
- Glyoxylate cycle (M00012)
- Glycolysis, core module involving three-carbon compounds (M00002)
- Gluconeogenesis, oxaloacetate => fructose-6P (M00003)
- PRPP biosynthesis, ribose-5P => PRPP (M00005)
- Glycolysis (Embden-Meyerhof pathway), glucose => pyruvate (M00001)
- Pantothenate biosynthesis, valine/L-aspartate => pantothenate (M00119)
- Pentose phosphate pathway, non-oxidative phase, fructose-6P => ribose-5P (M00007)
- Citrate cycle (TCA cycle, Krebs cycle) (M00009)
- Proline biosynthesis, glutamate => proline (M00015)
- Methionine biosynthesis, aspartate => homoserine => methionine (M00017)
- Threonine biosynthesis, aspartate => homoserine => threonine (M00018)
- Coenzyme A biosynthesis, pantothenate => CoA (M00120)
- Cobalamin biosynthesis, cobyrinate a,c-diamide => cobalamin (M00122)
- Biotin biosynthesis, pimeloyl-ACP/CoA => biotin (M00123)
- Cytochrome c oxidase, prokaryotes (M00155)
- Glycine cleavage system (M00621)
- Isoleucine biosynthesis, threonine => 2-oxobutanoate => isoleucine (M00570)
- Pimeloyl-ACP biosynthesis, BioC-BioH pathway, malonyl-ACP => pimeloyl-ACP (M00572)
- F-type ATPase, prokaryotes and chloroplasts (M00157)
- Phosphate acetyltransferase-acetate kinase pathway, acetyl-CoA => acetate (M00579)
- Leucine biosynthesis, 2-oxoisovalerate => 2-oxoisocaproate (M00432)
- Fatty acid biosynthesis, initiation (M00082)
- Fatty acid biosynthesis, elongation (M00083)
- Pyruvate oxidation, pyruvate => acetyl-CoA (M00307)
- Phosphatidylethanolamine (PE) biosynthesis, PA => PS => PE (M00093)
- Arginine biosynthesis, ornithine => arginine (M00844)
- Staphyloferrin B biosynthesis, L-serine => staphyloferrin B (M00875)
- Lipoic acid biosynthesis, animals and bacteria, octanoyl-ACP => dihydrolipoyl-H => dihydrolipoyl-E2 (M00883)
- Molybdenum cofactor biosynthesis, GTP => molybdenum cofactor (M00880)
- Pyrimidine deoxyribonucleotide biosynthesis, UDP => dTTP (M00938)
- Staphylopine biosynthesis, L-histidine => staphylopine (M00949)
- Proline degradation, proline => glutamate (M00970)
- Proline metabolism (M00972)
- UDP-GlcNAc biosynthesis, prokaryotes, Fru-6P => UDP-GlcNAc (M00909)
- Thiamine salvage pathway, HMP/HET => TMP (M00899)
- UDP-MurNAc biosynthesis, Fru-6P => UDP-MurNAc (M00995)
- PreQ1 biosynthesis, GTP => 7-Aminomethyl-7-deazaguanine (M00988)
- UDP-GlcA/GalA biosynthesis, UDP-Glc => UDP-GlcA => UDP-GalA (M00999)
- Methylcitrate cycle (M00982)

[Related pathways]
- Glycolysis / Gluconeogenesis; Citrate cycle (TCA cycle); Pentose phosphate pathway; Pentose and glucuronate interconversions; Fructose and mannose metabolism; Galactose metabolism; Ascorbate and aldarate metabolism; Fatty acid biosynthesis; Fatty acid degradation; Ubiquinone and other terpenoid-quinone biosynthesis; Oxidative phosphorylation; Arginine biosynthesis; Purine metabolism; Pyrimidine metabolism; Alanine, aspartate and glutamate metabolism; Glycine, serine and threonine metabolism; Monobactam biosynthesis; Cysteine and methionine metabolism; Valine, leucine and isoleucine degradation; Valine, leucine and isoleucine biosynthesis; Lysine biosynthesis; Lysine degradation; Arginine and proline metabolism; Carbapenem biosynthesis; Histidine metabolism; Tyrosine metabolism; Phenylalanine metabolism; Benzoate degradation; Tryptophan metabolism; Phenylalanine, tyrosine and tryptophan biosynthesis; Novobiocin biosynthesis; beta-Alanine metabolism; Taurine and hypotaurine metabolism; Selenocompound metabolism; Cyanoamino acid metabolism; D-Amino acid metabolism; Glutathione metabolism; Starch and sucrose metabolism; Amino sugar and nucleotide sugar metabolism; Streptomycin biosynthesis; Polyketide sugar unit biosynthesis; O-Antigen nucleotide sugar biosynthesis; O-Antigen repeat unit biosynthesis; Exopolysaccharide biosynthesis; Peptidoglycan biosynthesis; Teichoic acid biosynthesis; Glycerolipid metabolism; Inositol phosphate metabolism; Glycerophospholipid metabolism; alpha-Linolenic acid metabolism; Pyruvate metabolism; Chloroalkane and chloroalkene degradation; Naphthalene degradation; Aminobenzoate degradation; Glyoxylate and dicarboxylate metabolism; Propanoate metabolism; Styrene degradation; Butanoate metabolism; C5-Branched dibasic acid metabolism; One carbon pool by folate; Methane metabolism; Thiamine metabolism; Riboflavin metabolism; Vitamin B6 metabolism; Nicotinate and nicotinamide metabolism; Pantothenate and CoA biosynthesis; Biotin metabolism; Lipoic acid metabolism; Folate biosynthesis; Porphyrin metabolism; Terpenoid backbone biosynthesis; Carotenoid biosynthesis; Pinene, camphor and geraniol degradation; Nitrogen metabolism; Sulfur metabolism; Biosynthesis of various other secondary metabolites; Biosynthesis of various antibiotics; Biosynthesis of various plant secondary metabolites
